AGORA 1.03 Yersinia frederiksenii ATCC 33641: Tyrosine metabolism
Organism: Yersinia frederiksenii ATCC 33641
7 reactions and 6 genes.

1. 3, 4-Dihydroxyphenylethyleneglycol:NAD+ Oxidoreductase, EC 1.1.1.1
   3,4-Dihydroxymandelaldehyde + proton + Nicotinamide adenine dinucleotide - reduced <-> 3,4-Dihydroxyphenylethyleneglycol + Nicotinamide adenine dinucleotide  (cytosol)
   Genes: g.1009.peg.3127 or g.1009.peg.2551

2. 3-Hydroxy-L-Tyrosine Carboxy-Lyase, EC 4.1.1.28
   L-dopa + proton -> carbon dioxide + dopaminium(1+)  (cytosol)
   Genes: g.1009.peg.2055

3. Arogenate dehydrogenase (NAD+)
   L-Arogenate + Nicotinamide adenine dinucleotide <-> carbon dioxide + Nicotinamide adenine dinucleotide - reduced + L-tyrosine  (cytosol)
   Genes: 349966.3.peg.4128

4. L-Tyrosine Carboxy-Lyase, EC 4.1.1.25, 4.1.1.28
   proton + L-tyrosine -> carbon dioxide + tyraminium  (cytosol)
   Genes: g.1009.peg.2055

5. Tyrosine Transaminase, EC 2.6.1.1, 2.6.1.5, 2.6.1.57
   2-Oxoglutarate + L-tyrosine <-> 3-(4-hydroxyphenyl)pyruvate + L-glutamate(1-)  (cytosol)
   Genes: 349966.5.peg.3384

6. prephenate dehydrogenase, EC 1.3.1.12
   Nicotinamide adenine dinucleotide + Prephenate -> 3-(4-hydroxyphenyl)pyruvate + carbon dioxide + Nicotinamide adenine dinucleotide - reduced  (cytosol)
   Genes: 349966.3.peg.4128

7. PrephenateNADP+ oxidoreductase(decarboxylating), EC 1.3.1.13
   Nicotinamide adenine dinucleotide phosphate + Prephenate -> 3-(4-hydroxyphenyl)pyruvate + carbon dioxide + Nicotinamide adenine dinucleotide phosphate - reduced  (cytosol)
   Genes: g.1009.peg.3238